AGORA2 Klebsiella pneumoniae subsp pneumoniae KPNIH19: Transport, periplasmatic (part 1 of 3)
Organism: Klebsiella pneumoniae subsp pneumoniae KPNIH19
490 reactions.
Reactions are grouped by the subsystem they have in other AGORA2 strains.

- (S)-propane-1,2-diol [extracellular] ⇌ (S)-propane-1,2-diol [periplasm]. (S)-propane-1,2-diol diffusion extracellular to periplasm, no gene assigned.
- (S)-propane-1,2-diol [periplasm] ⇌ (S)-propane-1,2-diol [cytoplasm]. S-Propane-1,2-diol facilitated transport, periplasmatic, no gene assigned.
- Propane-1,3-diol [extracellular] ⇌ Propane-1,3-diol [periplasm]. Propane-1,3-diol diffusion extracellular to periplasm, no gene assigned.
- Propane-1,3-diol [periplasm] ⇌ Propane-1,3-diol [cytoplasm]. 1,3-propanediol transporter via diffusion, periplasmatic, no gene assigned.
- 1,5-Diaminopentane [extracellular] ⇌ 1,5-Diaminopentane [periplasm]. 1,5-Diaminopentane diffusion extracellular to periplasm, no gene assigned.
- 1,5-Diaminopentane [cytoplasm] + H+ [periplasm] + L-lysine [periplasm] ⇌ 1,5-Diaminopentane [periplasm] + H+ [cytoplasm] + L-lysine [cytoplasm]. Lysine/Cadaverine antiporter, periplasmatic, no gene assigned.
- H+ [periplasm] + L-lysine [periplasm] ⇌ H+ [cytoplasm] + L-lysine [cytoplasm]. L-lysine reversible transport via proton symport, periplasmatic, no gene assigned.
- H+ [periplasm] + L-lysine [cytoplasm] → H+ [cytoplasm] + L-lysine [periplasm]. L-lysine transport out via proton antiport (cytoplasm to extracellular), periplasmatic, no gene assigned.
- L-lysine [extracellular] ⇌ L-lysine [periplasm]. L-lysine diffusion extracellular to periplasm, no gene assigned.
- 1,5-Diaminopentane [cytoplasm] → 1,5-Diaminopentane [periplasm]. 1,5-Diaminopentane (cadaverine) export, periplasmatic, no gene assigned.
- 2-Demethylmenaquinone 8 [extracellular] ⇌ 2-Demethylmenaquinone 8 [periplasm]. 2-Demethylmenaquinone 8 diffusion extracellular to periplasm, no gene assigned.
- 2-Demethylmenaquinone 8 [periplasm] + ATP [cytoplasm] + H2O [cytoplasm] → 2-Demethylmenaquinone 8 [cytoplasm] + ADP [cytoplasm] + H+ [cytoplasm] + phosphate [cytoplasm]. 2-Demethylmenaquinone 8 uptake via ABC transporter, periplasmatic, no gene assigned.
- 2-Hydroxyphenylacetate [extracellular] ⇌ 2-Hydroxyphenylacetate [periplasm]. 2-Hydroxyphenylacetate diffusion extracellular to periplasm, no gene assigned.
- 2-Hydroxyphenylacetate [periplasm] + H+ [periplasm] ⇌ 2-Hydroxyphenylacetate [cytoplasm] + H+ [cytoplasm]. 2-Hydroxyphenylacetate transport in via proton symport reversible, periplasmatic, no gene assigned.
- (3,4-dihydroxyphenyl)acetate [extracellular] ⇌ (3,4-dihydroxyphenyl)acetate [periplasm]. (3,4-dihydroxyphenyl)acetate diffusion extracellular to periplasm, no gene assigned.
- (3,4-dihydroxyphenyl)acetate [periplasm] + H+ [periplasm] ⇌ (3,4-dihydroxyphenyl)acetate [cytoplasm] + H+ [cytoplasm]. (3,4-dihydroxyphenyl)acetate transport in via proton symport reversible, periplasmatic, no gene assigned.
- L-dopa [extracellular] ⇌ L-dopa [periplasm]. L-dopa diffusion extracellular to periplasm, no gene assigned.
- L-dopa [periplasm] + Dopamine [cytoplasm] ⇌ L-dopa [cytoplasm] + Dopamine [periplasm]. L-Dopa/Dopamine antiport, periplasmatic, no gene assigned.
- Dopamine [extracellular] ⇌ Dopamine [periplasm]. Dopamine diffusion extracellular to periplasm, no gene assigned.
- 3-Hydroxyphenylacetate [extracellular] ⇌ 3-Hydroxyphenylacetate [periplasm]. 3-Hydroxyphenylacetate diffusion extracellular to periplasm, no gene assigned.
- 3-Hydroxyphenylacetate [periplasm] + H+ [periplasm] ⇌ 3-Hydroxyphenylacetate [cytoplasm] + H+ [cytoplasm]. 3-Hydroxyphenylacetate transport in via proton symport reversible, periplasmatic, no gene assigned.
- 4-Aminobutanoate [extracellular] ⇌ 4-Aminobutanoate [periplasm]. 4-Aminobutanoate diffusion extracellular to periplasm, no gene assigned.
- 4-Aminobutanoate [periplasm] + H+ [periplasm] ⇌ 4-Aminobutanoate [cytoplasm] + H+ [cytoplasm]. Transport of 4-Aminobutyrate  via Proton Symport, Reversible, periplasmatic, no gene assigned.
- 5-Aminosalicylic Acid (Mesalamine) [extracellular] ⇌ 5-Aminosalicylic Acid (Mesalamine) [periplasm]. 5-aminosalicylic acid (Mesalamine) diffusion extracellular to periplasm, no gene assigned.
- 5-Aminosalicylic Acid (Mesalamine) [periplasm] ⇌ 5-Aminosalicylic Acid (Mesalamine) [cytoplasm]. 5-aminosalicylic acid permease, periplasmatic, no gene assigned.
- 5-Fluorouracil [extracellular] ⇌ 5-Fluorouracil [periplasm]. 5-Fluorouracil diffusion extracellular to periplasm, no gene assigned.
- 5-Fluorouracil [periplasm] ⇌ 5-Fluorouracil [cytoplasm]. 5-Fluorouracil transport via Faciliated Diffusion, periplasmatic, no gene assigned.
- 7-Aminoclonazepam [extracellular] ⇌ 7-Aminoclonazepam [periplasm]. 7-Aminoclonazepam diffusion extracellular to periplasm, no gene assigned.
- L-arabinitol [extracellular] ⇌ L-arabinitol [periplasm]. L-arabinitol diffusion extracellular to periplasm, no gene assigned.
- L-arabinitol [periplasm] + H+ [periplasm] ⇌ L-arabinitol [cytoplasm] + H+ [cytoplasm]. L-Arabitol Transport in via Proton Symporter, periplasmatic, no gene assigned.
- N-Acetyl-5-Aminosalicylic Acid [cytoplasm] ⇌ N-Acetyl-5-Aminosalicylic Acid [periplasm]. N-Acetyl-5-Aminosalicylic Acid permease, periplasmatic, no gene assigned.
- N-Acetyl-5-Aminosalicylic Acid [extracellular] ⇌ N-Acetyl-5-Aminosalicylic Acid [periplasm]. N-Acetyl-5-Aminosalicylic Acid diffusion extracellular to periplasm, no gene assigned.
- Acetaldehyde [extracellular] ⇌ Acetaldehyde [periplasm]. acetaldehyde diffusion extracellular to periplasm, no gene assigned.
- Acetaldehyde [periplasm] ⇌ Acetaldehyde [cytoplasm]. Acetaldehyde Reversible Transport, periplasmatic, no gene assigned.
- N-acetyl-D-glucosamine [extracellular] ⇌ N-acetyl-D-glucosamine [periplasm]. N-acetyl-D-glucosamine diffusion extracellular to periplasm, no gene assigned.
- N-acetyl-D-glucosamine [periplasm] + Phosphoenolpyruvate [cytoplasm] → N-acetyl-D-glucosamine 6-phosphate(2-) [cytoplasm] + Pyruvate [cytoplasm]. N-Acetyl-D-glucosamine transport via PEP:Pyr PTS, periplasmatic, no gene assigned.
- N-Acetylisoniazid [cytoplasm] ⇌ N-Acetylisoniazid [periplasm]. N-Acetylisoniazid permease, periplasmatic, no gene assigned.
- N-Acetylisoniazid [extracellular] ⇌ N-Acetylisoniazid [periplasm]. N-Acetylisoniazid diffusion extracellular to periplasm, no gene assigned.
- (R)-Acetoin [extracellular] ⇌ (R)-Acetoin [periplasm]. (R)-Acetoin diffusion extracellular to periplasm, no gene assigned.
- (R)-Acetoin [periplasm] ⇌ (R)-Acetoin [cytoplasm]. R acetoin diffusion, periplasmatic, no gene assigned.
- Acetate [extracellular] ⇌ Acetate [periplasm]. acetate diffusion extracellular to periplasm, no gene assigned.
- Acetate [periplasm] ⇌ Acetate [cytoplasm]. acetate transporter, periplasmatic, no gene assigned.
- Adenosine [extracellular] ⇌ Adenosine [periplasm]. Adenosine diffusion extracellular to periplasm, no gene assigned.
- Adenosine [periplasm] + H+ [periplasm] ⇌ Adenosine [cytoplasm] + H+ [cytoplasm]. Adenosine Transport Cnt3, periplasmatic, no gene assigned.
- Adenosylcobalamin [extracellular] ⇌ Adenosylcobalamin [periplasm]. Adenosylcobalamin diffusion extracellular to periplasm, no gene assigned.
- Adenosylcobalamin [periplasm] + ATP [cytoplasm] + H2O [cytoplasm] → Adenosylcobalamin [cytoplasm] + ADP [cytoplasm] + H+ [cytoplasm] + phosphate [cytoplasm]. Adenosylcobalamin transport via ABC system, periplasmatic, no gene assigned.
- Adenosylcobalamin [cytoplasm] → Adenosylcobalamin [periplasm]. Release of B12 by SIMPle Diffusion, periplasmatic, no gene assigned.
- 2-Oxoglutarate [extracellular] ⇌ 2-Oxoglutarate [periplasm]. 2-Oxoglutarate diffusion extracellular to periplasm, no gene assigned.
- 2-Oxoglutarate [periplasm] + H+ [periplasm] ⇌ 2-Oxoglutarate [cytoplasm] + H+ [cytoplasm]. 2-oxoglutarate reversible transport via symport, periplasmatic, no gene assigned.
- L-alanyl-L-aspartate [extracellular] ⇌ L-alanyl-L-aspartate [periplasm]. L-alanyl-L-aspartate diffusion extracellular to periplasm, no gene assigned.
- L-alanyl-L-aspartate [periplasm] + ATP [cytoplasm] + H2O [cytoplasm] → ADP [cytoplasm] + L-alanyl-L-aspartate [cytoplasm] + H+ [cytoplasm] + phosphate [cytoplasm]. L-alanyl-L-aspartate transport via ABC system, periplasmatic, no gene assigned.
- L-alanyl-L-glutamine [extracellular] ⇌ L-alanyl-L-glutamine [periplasm]. L-alanyl-L-glutamine diffusion extracellular to periplasm, no gene assigned.
- L-alanyl-L-glutamine [periplasm] + ATP [cytoplasm] + H2O [cytoplasm] → ADP [cytoplasm] + L-alanyl-L-glutamine [cytoplasm] + H+ [cytoplasm] + phosphate [cytoplasm]. L-alanyl-L-glutamine transport via ABC system, periplasmatic, no gene assigned.
- L-alanyl-L-glutamate [extracellular] ⇌ L-alanyl-L-glutamate [periplasm]. L-alanyl-L-glutamate diffusion extracellular to periplasm, no gene assigned.
- L-alanyl-L-glutamate [periplasm] + ATP [cytoplasm] + H2O [cytoplasm] → ADP [cytoplasm] + L-alanyl-L-glutamate [cytoplasm] + H+ [cytoplasm] + phosphate [cytoplasm]. L-alanyl-L-glutamate transport via ABC system, periplasmatic, no gene assigned.
- L-alanylglycine [extracellular] ⇌ L-alanylglycine [periplasm]. L-alanylglycine diffusion extracellular to periplasm, no gene assigned.
- L-alanylglycine [periplasm] + ATP [cytoplasm] + H2O [cytoplasm] → ADP [cytoplasm] + L-alanylglycine [cytoplasm] + H+ [cytoplasm] + phosphate [cytoplasm]. L-alanylglycine transport via ABC system, periplasmatic, no gene assigned.
- L-alanyl-L-histidine [extracellular] ⇌ L-alanyl-L-histidine [periplasm]. L-alanyl-L-histidine diffusion extracellular to periplasm, no gene assigned.
- L-alanyl-L-histidine [periplasm] + ATP [cytoplasm] + H2O [cytoplasm] → ADP [cytoplasm] + L-alanyl-L-histidine [cytoplasm] + H+ [cytoplasm] + phosphate [cytoplasm]. L-alanyl-L-histidine transport via ABC system, periplasmatic, no gene assigned.
- L-alanyl-L-leucine [extracellular] ⇌ L-alanyl-L-leucine [periplasm]. L-alanyl-L-leucine diffusion extracellular to periplasm, no gene assigned.
- L-alanyl-L-leucine [periplasm] + ATP [cytoplasm] + H2O [cytoplasm] → ADP [cytoplasm] + L-alanyl-L-leucine [cytoplasm] + H+ [cytoplasm] + phosphate [cytoplasm]. L-alanyl-L-leucine transport via ABC system, periplasmatic, no gene assigned.
- L-alanyl-L-threonine [extracellular] ⇌ L-alanyl-L-threonine [periplasm]. L-alanyl-L-threonine diffusion extracellular to periplasm, no gene assigned.
- L-alanyl-L-threonine [periplasm] + ATP [cytoplasm] + H2O [cytoplasm] → ADP [cytoplasm] + L-alanyl-L-threonine [cytoplasm] + H+ [cytoplasm] + phosphate [cytoplasm]. L-alanyl-L-threonine transport via ABC system, periplasmatic, no gene assigned.
- D-alanine [extracellular] ⇌ D-alanine [periplasm]. D-alanine diffusion extracellular to periplasm, no gene assigned.
- D-alanine [periplasm] + H+ [periplasm] ⇌ D-alanine [cytoplasm] + H+ [cytoplasm]. D-Alanine Transport via Proton Symport, periplasmatic, no gene assigned.
- L-alanine [extracellular] ⇌ L-alanine [periplasm]. L-alanine diffusion extracellular to periplasm, no gene assigned.
- L-alanine [periplasm] ⇌ L-alanine [cytoplasm]. Transport of Alanine via Pat4, periplasmatic, no gene assigned.
- Allantoin [extracellular] ⇌ Allantoin [periplasm]. Allantoin diffusion extracellular to periplasm, no gene assigned.
- Allantoin [periplasm] + H+ [periplasm] ⇌ Allantoin [cytoplasm] + H+ [cytoplasm]. Allatoin transport in via proton symport, periplasmatic, no gene assigned.
- 7-Amino Nitrozepam [extracellular] ⇌ 7-Amino Nitrozepam [periplasm]. 7-Amino Nitrozepam diffusion extracellular to periplasm, no gene assigned.
- Arabinotriose [extracellular] ⇌ Arabinotriose [periplasm]. Arabinotriose diffusion extracellular to periplasm, no gene assigned.
- L-arabinose [extracellular] ⇌ L-arabinose [periplasm]. L-arabinose diffusion extracellular to periplasm, no gene assigned.
- L-arabinose [periplasm] + ATP [cytoplasm] + H2O [cytoplasm] → ADP [cytoplasm] + L-arabinose [cytoplasm] + H+ [cytoplasm] + phosphate [cytoplasm]. L-arabinose transport via ABC system, periplasmatic (EC 3.6.3.17), no gene assigned.
- Arbutin [extracellular] ⇌ Arbutin [periplasm]. Arbutin diffusion extracellular to periplasm, no gene assigned.
- Arbutin [periplasm] + Phosphoenolpyruvate [cytoplasm] → Arbutin 6-phosphate [cytoplasm] + Pyruvate [cytoplasm]. arbutin transport via PEP:Pyr PTS, periplasmatic, no gene assigned.
- L-arginine [extracellular] ⇌ L-arginine [periplasm]. L-arginine diffusion extracellular to periplasm, no gene assigned.
- L-arginine [periplasm] + Ornithine [cytoplasm] ⇌ L-arginine [cytoplasm] + Ornithine [periplasm]. Y+Lat2 Utilized Transport, periplasmatic, no gene assigned.
- ATP [cytoplasm] + H2O [cytoplasm] + Ornithine [periplasm] → ADP [cytoplasm] + H+ [cytoplasm] + Ornithine [cytoplasm] + phosphate [cytoplasm]. ornithine transport via ABC system, periplasmatic (EC 3.6.3.21), no gene assigned.
- Ornithine [extracellular] ⇌ Ornithine [periplasm]. Ornithine diffusion extracellular to periplasm, no gene assigned.
- arsenite [extracellular] ⇌ arsenite [periplasm]. arsenite diffusion extracellular to periplasm, no gene assigned.
- arsenite [periplasm] ⇌ arsenite [cytoplasm]. arsenite transport via diffusion, periplasmatic, no gene assigned.
- arsenate [extracellular] ⇌ arsenate [periplasm]. arsenate diffusion extracellular to periplasm, no gene assigned.
- arsenate [periplasm] ⇌ arsenate [cytoplasm]. Arsenate transport via permease, periplasmatic, no gene assigned.
- L-aspartate [extracellular] ⇌ L-aspartate [periplasm]. L-aspartate diffusion extracellular to periplasm, no gene assigned.
- L-aspartate [periplasm] + ATP [cytoplasm] + H2O [cytoplasm] → ADP [cytoplasm] + L-aspartate [cytoplasm] + H+ [cytoplasm] + phosphate [cytoplasm]. L-aspartate transport via ABC system, periplasmatic (EC 3.6.3.21), no gene assigned.
- L-aspartate [periplasm] + 2 H+ [periplasm] → L-aspartate [cytoplasm] + 2 H+ [cytoplasm]. Aspartate transport via proton symport (2 H) irreversible, periplasmatic, no gene assigned.
- L-aspartate [periplasm] + 3 H+ [periplasm] → L-aspartate [cytoplasm] + 3 H+ [cytoplasm]. L-asparate transport via proton symport (3 H), periplasmatic, no gene assigned.
- (R)-3-hydroxybutyrate [extracellular] ⇌ (R)-3-hydroxybutyrate [periplasm]. (R)-3-hydroxybutyrate diffusion extracellular to periplasm, no gene assigned.
- (R)-3-hydroxybutyrate [periplasm] ⇌ (R)-3-hydroxybutyrate [cytoplasm]. Transport of (R)-3-hydroxybutanoate [extraorganism-cytosol](passive), periplasmatic, no gene assigned.
- R R 2 3 Butanediol [extracellular] ⇌ R R 2 3 Butanediol [periplasm]. R 2 3 Butanediol diffusion extracellular to periplasm, no gene assigned.
- R R 2 3 Butanediol [cytoplasm] ⇌ R R 2 3 Butanediol [periplasm]. R R butanediol transport inout via diffusion reversible, periplasmatic, no gene assigned.
- butanesulfonate [extracellular] ⇌ butanesulfonate [periplasm]. butanesulfonate diffusion extracellular to periplasm, no gene assigned.
- ATP [cytoplasm] + butanesulfonate [periplasm] + H2O [cytoplasm] → ADP [cytoplasm] + butanesulfonate [cytoplasm] + H+ [cytoplasm] + phosphate [cytoplasm]. butanesulfonate transport via ABC system, periplasmatic, no gene assigned.
- Benzamide [periplasm] + H+ [periplasm] ⇌ Benzamide [cytoplasm] + H+ [cytoplasm]. Benzamide transport via proton symport, periplasm, no gene assigned.
- benzoate [cytoplasm] → benzoate [periplasm]. beta-glucuronidase reaction product export Benzoate, periplasmatic, no gene assigned.
- benzoate [extracellular] ⇌ benzoate [periplasm]. benzoate diffusion extracellular to periplasm, no gene assigned.
- chenodeoxycholate [extracellular] ⇌ chenodeoxycholate [periplasm]. chenodeoxycholate diffusion extracellular to periplasm, no gene assigned.
- calcium(2+) [extracellular] ⇌ calcium(2+) [periplasm]. calcium(2+) diffusion extracellular to periplasm (EC 3.6.3.8), no gene assigned.
- calcium(2+) [periplasm] + H+ [cytoplasm] → calcium(2+) [cytoplasm] + H+ [periplasm]. Calcium transport via proton antiport, irreversible, periplasmatic, no gene assigned.
- Cob(I)alamin [extracellular] ⇌ Cob(I)alamin [periplasm]. Cob(I)alamin diffusion extracellular to periplasm, no gene assigned.
- ATP [cytoplasm] + Cob(I)alamin [periplasm] + H2O [cytoplasm] → ADP [cytoplasm] + Cob(I)alamin [cytoplasm] + H+ [cytoplasm] + phosphate [cytoplasm]. Cob(1)alamin transport via ABC system, periplasmatic (EC 3.6.3.33), no gene assigned.
- Cob(I)alamin [cytoplasm] → Cob(I)alamin [periplasm]. Cobalamin secretion, periplasmatic, no gene assigned.
- Cob(II)alamin [extracellular] ⇌ Cob(II)alamin [periplasm]. Cob(II)alamin diffusion extracellular to periplasm, no gene assigned.
- ATP [cytoplasm] + Cob(II)alamin [periplasm] + H2O [cytoplasm] → ADP [cytoplasm] + Cob(II)alamin [cytoplasm] + H+ [cytoplasm] + phosphate [cytoplasm]. Cob(II)alamin transport via ABC system, periplasmatic, no gene assigned.
- ATP [cytoplasm] + Cadmium [cytoplasm] + H2O [cytoplasm] → ADP [cytoplasm] + Cadmium [periplasm] + H+ [cytoplasm] + phosphate [cytoplasm]. cadmium transport out via ABC system, periplasmatic, no gene assigned.
- Cadmium [extracellular] ⇌ Cadmium [periplasm]. Cadmium diffusion extracellular to periplasm, no gene assigned.
- cellobiose [extracellular] ⇌ cellobiose [periplasm]. cellobiose diffusion extracellular to periplasm, no gene assigned.
- cellobiose [periplasm] + Phosphoenolpyruvate [cytoplasm] → 6-Phospho-beta-D-glucosyl-(1,4)-D-glucose [cytoplasm] + Pyruvate [cytoplasm]. cellobiose transport via PEPPyr PTS, periplasmatic, no gene assigned.
- L-cysteinylglycine [extracellular] ⇌ L-cysteinylglycine [periplasm]. L-cysteinylglycine diffusion extracellular to periplasm, no gene assigned.
- ATP [cytoplasm] + L-cysteinylglycine [periplasm] + H2O [cytoplasm] → ADP [cytoplasm] + L-cysteinylglycine [cytoplasm] + H+ [cytoplasm] + phosphate [cytoplasm]. L-cysteinylglycine transport via ABC system, periplasmatic, no gene assigned.
- Chloramphenicol [extracellular] ⇌ Chloramphenicol [periplasm]. Chloramphenicol diffusion extracellular to periplasm, no gene assigned.
- Cholate [extracellular] ⇌ Cholate [periplasm]. Cholate diffusion extracellular to periplasm, no gene assigned.
- Choline [extracellular] ⇌ Choline [periplasm]. Choline diffusion extracellular to periplasm, no gene assigned.
- Choline [periplasm] + H+ [periplasm] ⇌ Choline [cytoplasm] + H+ [cytoplasm]. choline transport via proton symport, reversible, periplasmatic, no gene assigned.
- Citrate [extracellular] ⇌ Citrate [periplasm]. Citrate diffusion extracellular to periplasm, no gene assigned.
- Citrate [periplasm] + H+ [periplasm] → Citrate [cytoplasm] + H+ [cytoplasm]. citrate transport in via proton symport, periplasmatic, no gene assigned.
- ATP [cytoplasm] + 2 Citrate [periplasm] + Fe3+ [periplasm] + H2O [cytoplasm] → ADP [cytoplasm] + 2 Citrate [cytoplasm] + Fe3+ [cytoplasm] + H+ [cytoplasm] + phosphate [cytoplasm]. iron (III) dicitrate transport via ABC system, periplasmatic, no gene assigned.
- Chloride [extracellular] ⇌ Chloride [periplasm]. Chloride diffusion extracellular to periplasm, no gene assigned.
- Chloride [periplasm] ⇌ Chloride [cytoplasm]. Major Facilitator(MFS) TCDB:2.A.1.14.6, periplasmatic, no gene assigned.
- CO2 [extracellular] ⇌ CO2 [periplasm]. carbon dioxide diffusion extracellular to periplasm, no gene assigned.
- CO2 [periplasm] ⇌ CO2 [cytoplasm]. CO2 Transporter via Diffusion, periplasmatic, no gene assigned.
- Co2+ [extracellular] ⇌ Co2+ [periplasm]. Co2+ diffusion extracellular to periplasm, no gene assigned.
- Co2+ [cytoplasm] ⇌ Co2+ [periplasm]. cobalt transport in/out via permease (no H+), periplasmatic, no gene assigned.
- cytosine [extracellular] ⇌ cytosine [periplasm]. cytosine diffusion extracellular to periplasm, no gene assigned.
- cytosine [periplasm] + H+ [periplasm] → cytosine [cytoplasm] + H+ [cytoplasm]. cytosine transport in via proton symport, periplasmatic, no gene assigned.
- Cu2+ [extracellular] ⇌ Cu2+ [periplasm]. Cu2+ diffusion extracellular to periplasm, no gene assigned.
- ATP [cytoplasm] + Cu2+ [periplasm] + H2O [cytoplasm] → ADP [cytoplasm] + Cu2+ [cytoplasm] + H+ [cytoplasm] + phosphate [cytoplasm]. Copper transport via ABC system, periplasmatic, no gene assigned.
- ATP [cytoplasm] + Cu2+ [cytoplasm] + H2O [cytoplasm] → ADP [cytoplasm] + Cu2+ [periplasm] + H+ [cytoplasm] + phosphate [cytoplasm]. Copper export via ATPase, periplasmatic, no gene assigned.
- Cytidine [extracellular] ⇌ Cytidine [periplasm]. Cytidine diffusion extracellular to periplasm, no gene assigned.
- Cytidine [periplasm] + H+ [periplasm] ⇌ Cytidine [cytoplasm] + H+ [cytoplasm]. Cytidine Transport in via Proton Symport, Reversible, periplasmatic, no gene assigned.
- Clonazepam [extracellular] ⇌ Clonazepam [periplasm]. Clonazepam diffusion extracellular to periplasm, no gene assigned.
- Diacetyl [cytoplasm] + H+ [periplasm] → Diacetyl [periplasm] + H+ [cytoplasm]. diacetyl transport out via proton antiport, periplasmatic, no gene assigned.
- Diacetyl [extracellular] ⇌ Diacetyl [periplasm]. Diacetyl diffusion extracellular to periplasm, no gene assigned.
- 2-deoxyadenosine [extracellular] ⇌ 2-deoxyadenosine [periplasm]. 2-deoxyadenosine diffusion extracellular to periplasm, no gene assigned.
- 2-deoxyadenosine [periplasm] + H+ [periplasm] ⇌ 2-deoxyadenosine [cytoplasm] + H+ [cytoplasm]. deoxyadenosine transport in via proton symport reversible, periplasmatic, no gene assigned.
- deoxycholic acid [extracellular] ⇌ deoxycholic acid [periplasm]. deoxycholic acid diffusion extracellular to periplasm, no gene assigned.
- Deoxycytidine [extracellular] ⇌ Deoxycytidine [periplasm]. Deoxycytidine diffusion extracellular to periplasm, no gene assigned.
- Deoxycytidine [periplasm] + H+ [periplasm] ⇌ Deoxycytidine [cytoplasm] + H+ [cytoplasm]. deoxycytidine transport in via proton symport reversible, periplasmatic, no gene assigned.
- Gemcitabine [extracellular] ⇌ Gemcitabine [periplasm]. Gemcitabine diffusion extracellular to periplasm, no gene assigned.
- Gemcitabine + H2O + H+ → 2,2-Difluorodeoxyuridine + Ammonium in the periplasm. Cytidine Deaminase (Gemcitabine), periplasmatic, no gene assigned.
- 2,2-Difluorodeoxyuridine [extracellular] ⇌ 2,2-Difluorodeoxyuridine [periplasm]. 2,2-Difluorodeoxyuridine diffusion extracellular to periplasm, no gene assigned.
- glycochenodeoxycholate [extracellular] ⇌ glycochenodeoxycholate [periplasm]. glycochenodeoxycholate diffusion extracellular to periplasm, no gene assigned.
- Deoxyguanosine [extracellular] ⇌ Deoxyguanosine [periplasm]. Deoxyguanosine diffusion extracellular to periplasm, no gene assigned.
- Deoxyguanosine [periplasm] + H+ [periplasm] → Deoxyguanosine [cytoplasm] + H+ [cytoplasm]. deoxyguanosine transport in via proton symport, periplasmatic, no gene assigned.
- 2,3-dihydroxicinnamic acid [extracellular] ⇌ 2,3-dihydroxicinnamic acid [periplasm]. 2,3-dihydroxicinnamic acid diffusion extracellular to periplasm, no gene assigned.
- 2,3-dihydroxicinnamic acid [periplasm] + H+ [periplasm] ⇌ 2,3-dihydroxicinnamic acid [cytoplasm] + H+ [cytoplasm]. 2,3-dihydroxicinnamic acid transport in via proton symport reversible, periplasmatic, no gene assigned.
- 3-(2,3-Dihydroxyphenyl)propanoate [extracellular] ⇌ 3-(2,3-Dihydroxyphenyl)propanoate [periplasm]. 3-(2,3-Dihydroxyphenyl)propanoate diffusion extracellular to periplasm, no gene assigned.
- 3-(2,3-Dihydroxyphenyl)propanoate [periplasm] + H+ [periplasm] ⇌ 3-(2,3-Dihydroxyphenyl)propanoate [cytoplasm] + H+ [cytoplasm]. 3-(2,3-Dihydroxyphenyl)propanoate transport in via proton symport reversible, periplasmatic, no gene assigned.
- Deoxyinosine [extracellular] ⇌ Deoxyinosine [periplasm]. Deoxyinosine diffusion extracellular to periplasm, no gene assigned.
- Deoxyinosine [periplasm] + H+ [periplasm] → Deoxyinosine [cytoplasm] + H+ [cytoplasm]. deoxyinosine transport in via proton symport, periplasmatic, no gene assigned.
- Dimethyl sulfoxide [extracellular] ⇌ Dimethyl sulfoxide [periplasm]. Dimethyl sulfoxide diffusion extracellular to periplasm, no gene assigned.
- Dimethyl sulfide [extracellular] ⇌ Dimethyl sulfide [periplasm]. Dimethyl sulfide diffusion extracellular to periplasm, no gene assigned.
- 2-deoxy-D-ribose [extracellular] ⇌ 2-deoxy-D-ribose [periplasm]. 2-deoxy-D-ribose diffusion extracellular to periplasm, no gene assigned.
- ATP [cytoplasm] + 2-deoxy-D-ribose [periplasm] + H2O [cytoplasm] → ADP [cytoplasm] + 2-deoxy-D-ribose [cytoplasm] + H+ [cytoplasm] + phosphate [cytoplasm]. Deoxyribose transport via ABC system, periplasmatic, no gene assigned.
- Deoxyuridine [extracellular] ⇌ Deoxyuridine [periplasm]. Deoxyuridine diffusion extracellular to periplasm, no gene assigned.
- Deoxyuridine [periplasm] + H+ [periplasm] → Deoxyuridine [cytoplasm] + H+ [cytoplasm]. deoxyuridine transport in via proton symport, periplasmatic, no gene assigned.
- Ethanolamine [extracellular] ⇌ Ethanolamine [periplasm]. etha[c] diffusion extracellular to periplasm, no gene assigned.
- Ethanolamine [periplasm] + H+ [periplasm] → Ethanolamine [cytoplasm] + H+ [cytoplasm]. Ethanolamine transport in via proton symport, periplasmatic, no gene assigned.
- ethanesulfonate [extracellular] ⇌ ethanesulfonate [periplasm]. ethanesulfonate diffusion extracellular to periplasm, no gene assigned.
- ATP [cytoplasm] + ethanesulfonate [periplasm] + H2O [cytoplasm] → ADP [cytoplasm] + ethanesulfonate [cytoplasm] + H+ [cytoplasm] + phosphate [cytoplasm]. ethanesulfonate transport via ABC system, periplasmatic, no gene assigned.
- Ethanol [extracellular] ⇌ Ethanol [periplasm]. ethanol diffusion extracellular to periplasm, no gene assigned.
- Ethanol [periplasm] + H+ [periplasm] ⇌ Ethanol [cytoplasm] + H+ [cytoplasm]. ethanol reversible transport via proton symport, periplasmatic, no gene assigned.
- formaldehyde [extracellular] ⇌ formaldehyde [periplasm]. formaldehyde diffusion extracellular to periplasm, no gene assigned.
- formaldehyde [periplasm] ⇌ formaldehyde [cytoplasm]. Free Diffusion, periplasmatic, no gene assigned.
- 5-Fluorocytosine [extracellular] ⇌ 5-Fluorocytosine [periplasm]. 5-Fluorocytosine diffusion extracellular to periplasm, no gene assigned.